One subsystem of GCA_003315195.1 (dienerlab/2026_strain_course), a genome-scale metabolic model of an organism or community that the file does not name: 3 reactions and 1 gene.

reaction | equation | compartment | EC | gene rule | PMID
rxn04674 | S-Adenosyl-L-methionine + Demethylphylloquinone → H+ + S-Adenosyl-homocysteine + Vitamin K1 | cytosol | 2.1.1.163 | QNRV01000002_1_93 | -
S-adenosylmethione:2-demthylmenaquinole methyltransferase (menaquinone 8) | S-Adenosyl-L-methionine + 2-Demethylmenaquinol 8 → H+ + S-Adenosyl-homocysteine + Menaquinol 8 | cytosol | 2.1.1.163 | QNRV01000002_1_93 | -
RXN-9220 | S-Adenosyl-L-methionine + 2-[(2E,6E,10E,14E,18E)-3,7,11,15,19,23-hexamethyltetracosa-2,6,10,14,18,22-hexaen-1-yl]naphthalene-1,4-diol → H+ + S-Adenosyl-homocysteine + Menaquinol6 | cytosol | 2.1.1.163 | QNRV01000002_1_93 | -

Subsystem: menaquinol-9 biosynthesis